Purine metabolism in Actinobacillus pleuropneumoniae serovar 5b str. L20
Subsystem of KBase model GCF_000015885.1, a genome-scale metabolic model of Actinobacillus pleuropneumoniae serovar 5b str. L20. It holds 50 reactions and 39 genes.
The model file names no subsystems; reactions are grouped by the subsystem or pathway that their identifiers have in BiGG, VMH, KEGG or MetaCyc, so a group may be only a fragment of its pathway.

reaction | equation | compartment | EC | gene rule | PMID
guanosine-3',5'-bis(diphosphate) 3'-diphosphohydrolase | H2O + Guanosine 3',5'-bis(diphosphate) => PPi + GDP | cytosol | 3.1.7.2 | APL_RS09700 | -
ATP:AMP phosphotransferase | ATP + AMP + H+ <=> 2 ADP | cytosol | 2.7.4.3 | APL_RS06810 | -
1-(5-Phospho-D-ribosyl)-5-amino-4-imidazolecarboxylate carboxy-lyase | H+ + 5'-Phosphoribosyl-4-carboxy-5-aminoimidazole => CO2 + AIR | cytosol | 4.1.1.21 | (APL_RS03455 and APL_RS03445) or APL_RS03455 or APL_RS03445 | -
2-(Formamido)-N1-(5-phosphoribosyl)acetamidine cyclo-ligase (ADP-forming) | ATP + 5'-Phosphoribosylformylglycinamidine <=> ADP + Phosphate + H+ + AIR | cytosol | 6.3.3.1 | APL_RS05710 | -
2'-Deoxyguanosine 5'-monophosphate phosphohydrolase | H2O + dGMP => Phosphate + Deoxyguanosine | cytosol | 3.1.3.5 | APL_RS04005 and APL_RS09275 | -
Deoxyguanosine:orthophosphate ribosyltransferase | Phosphate + Deoxyguanosine <=> Guanine + deoxyribose-1-phosphate | cytosol | 2.4.2.1, 2.4.2.4 | APL_RS05305 | -
guanosine:phosphate alpha-D-ribosyltransferase | Phosphate + Guanosine <=> Guanine + Ribose 1-phosphate | cytosol | 2.4.2.1, 2.4.2.15 | APL_RS05305 | -
GMP:diphosphate 5-phospho-alpha-D-ribosyltransferase | PRPP + Guanine => PPi + H+ + GMP | cytosol | 2.4.2.22, 2.4.2.7, 2.4.2.8 | APL_RS03560 or APL_RS01325 | -
Guanosine 5'-monophosphate phosphohydrolase | H2O + GMP => Phosphate + Guanosine | cytosol | 3.1.3.5 | APL_RS04005 and APL_RS09275 | -
ATP:GMP phosphotransferase | ATP + H+ + GMP <=> ADP + GDP | cytosol | 2.7.4.8 | APL_RS01330 | -
inosine:phosphate alpha-D-ribosyltransferase | Phosphate + Inosine <=> HYXN + Ribose 1-phosphate | cytosol | 2.4.2.1, 2.4.2.15 | APL_RS05305 | -
IMP:diphosphate phospho-D-ribosyltransferase | PRPP + HYXN => PPi + H+ + IMP | cytosol | 2.4.2.8 | APL_RS03560 | -
IMP:L-aspartate ligase (GDP-forming) | GTP + L-Aspartate + IMP => Phosphate + GDP + 2 H+ + Adenylosuccinate | cytosol | 6.3.4.4 | APL_RS05610 | -
N6-(1,2-dicarboxyethyl)AMP AMP-lyase (fumarate-forming) | Adenylosuccinate <=> AMP + Fumarate | cytosol | 4.3.2.2 | APL_RS04320 | -
1-(5'-Phosphoribosyl)-5-amino-4-(N-succinocarboxamide)-imidazole AMP-lyase | SAICAR <=> H+ + Fumarate + AICAR | cytosol | 4.3.2.2 | APL_RS04320 | -
10-Formyltetrahydrofolate:5'-phosphoribosyl-5-amino-4-imidazolecarboxamide formyltransferase | 10-Formyltetrahydrofolate + AICAR <=> Tetrahydrofolate + FAICAR | cytosol | 2.1.2.3 | APL_RS05010 | -
IMP 1,2-hydrolase (decyclizing) | H2O + IMP <=> FAICAR | cytosol | 2.1.2.3, 3.5.4.10 | APL_RS05010 | -
Inosine 5'-monophosphate phosphohydrolase | H2O + IMP => Phosphate + Inosine | cytosol | 3.1.3.5, 3.1.3.99 | APL_RS04005 and APL_RS09275 | -
IMP:NAD+ oxidoreductase | H2O + NAD + IMP <=> NADH + H+ + XMP | cytosol | 1.1.1.205 | APL_RS03115 | -
Xanthosine 5'-phosphate phosphohydrolase | H2O + XMP => Phosphate + Xanthosine | cytosol | 3.1.3.5 | APL_RS09275 and APL_RS04005 | -
Xanthosine:orthophosphate ribosyltransferase | Phosphate + Xanthosine <=> XAN + Ribose 1-phosphate | cytosol | 2.4.2.-, 2.4.2.1 | APL_RS05305 | -
XMP:pyrophosphate phosphoribosyltransferase | PRPP + XAN => PPi + H+ + XMP | cytosol | 2.4.2.22, 2.4.2.8 | APL_RS03560 or APL_RS01325 | -
Xanthosine-5'-phosphate:ammonia ligase (AMP-forming) | ATP + NH3 + XMP => PPi + AMP + 3 H+ + GMP | cytosol | 6.3.4.1, 6.3.5.2 | - | -
Adenosine:phosphate alpha-D-ribosyltransferase | Phosphate + Adenosine <=> Adenine + Ribose 1-phosphate | cytosol | 2.4.2.1 | APL_RS05305 | -
AMP:diphosphate phospho-D-ribosyltransferase | PRPP + Adenine => PPi + AMP + H+ | cytosol | 2.4.2.7, 2.4.2.8 | APL_RS01380 | -
Deoxyadenosine:orthophosphate ribosyltransferase | Phosphate + Deoxyadenosine <=> Adenine + deoxyribose-1-phosphate | cytosol | 2.4.2.1 | APL_RS05305 | -
Deoxyinosine:orthophosphate ribosyltransferase | Phosphate + Deoxyinosine <=> HYXN + deoxyribose-1-phosphate | cytosol | 2.4.2.1, 2.4.2.4 | APL_RS05305 | -
rxn04457 | 5-Hydroxy-2-oxo-4-ureido-2,5-dihydro-1H-imidazole-5-carboxylate => CO2 + (R)-Allantoin | cytosol | - | - | -
5-phosphoribosylamine:diphosphate phospho-alpha-D-ribosyltransferase (glutamate-amidating) | H2O + L-Glutamine + PRPP => PPi + L-Glutamate + H+ + 5-Phosphoribosylamine | cytosol | 2.4.2.14 | APL_RS02180 | -
5-Phospho-D-ribosylamine:glycine ligase (ADP-forming) | ATP + Glycine + 5-Phosphoribosylamine => ADP + Phosphate + H+ + GAR | cytosol | 6.3.4.13 | APL_RS06135 | -
ATP:GDP phosphotransferase | ATP + GDP <=> ADP + GTP | cytosol | 2.7.4.6 | APL_RS01810 | -
Adenosine 5'-monophosphate phosphohydrolase | H2O + AMP => Phosphate + Adenosine | cytosol | 3.1.3.5 | APL_RS09275 and APL_RS04005 | -
P1,P4-bis(5'-adenosyl)-tetraphosphate nucleotidebisphosphohydrolase | H2O + AppppA => 2 ADP | cytosol | 3.6.1.41 | APL_RS03955 | -
ATP:(d)GMP phosphotransferase | ATP + H+ + dGMP <=> ADP + dGDP | cytosol | 2.7.4.12, 2.7.4.8 | APL_RS01330 | -
ATP:dGDP phosphotransferase | ATP + dGDP <=> ADP + dGTP | cytosol | 2.7.4.6 | APL_RS01810 | -
1-(5-Phosphoribosyl)-5-amino-4-carboxyimidazole:L-aspartate ligase (ADP-forming) | ATP + L-Aspartate + 5'-Phosphoribosyl-4-carboxy-5-aminoimidazole => ADP + Phosphate + H+ + SAICAR | cytosol | 6.3.2.6 | APL_RS10690 | -
ATP:IDP phosphotransferase | ATP + IDP <=> ADP + ITP | cytosol | 2.7.4.6 | APL_RS01810 | -
ADPribose ribophosphohydrolase | H2O + ADPribose => AMP + 2 H+ + ribose-5-phosphate | cytosol | 3.6.1.-, 3.6.1.13, 3.6.1.21 | APL_RS10305 | -
2'-Deoxyadenosine 5'-diphosphate:oxidized-thioredoxin 2'-oxidoreductase | ADP + trdrd => H2O + dADP + trdox | cytosol | 1.17.4.1 | (APL_RS00760 and APL_RS05200) or (APL_RS05195 and APL_RS00765) | -
ATP:dAMP phosphotransferase | ATP + H+ + dAMP <=> ADP + dADP | cytosol | 2.7.4.11, 2.7.4.3 | APL_RS06810 | -
ATP:dADP phosphotransferase | ATP + dADP <=> ADP + dATP | cytosol | 2.7.4.6 | APL_RS01810 | -
ATP:GTP 3'-diphosphotransferase | ATP + GTP <=> AMP + 2 H+ + Guanosine 5'-triphosphate,3'-diphosphate | cytosol | 2.7.6.5 | APL_RS02080 or APL_RS09700 | -
ATP diphosphate-lyase (cyclizing; 3',5'-cyclic-AMP-forming) | ATP => PPi + H+ + cAMP | cytosol | 4.6.1.1 | (APL_RS05505 and APL_RS04520) or (APL_RS05505 and APL_RS04520) | -
Urea amidohydrolase | H2O + 2 H+ + Urea => CO2 + 2 NH3 | cytosol | 3.5.1.5 | (APL_RS08585 and APL_RS08575 and APL_RS08580) or (APL_RS08560 and APL_RS08565 and APL_RS08550 and APL_RS08555) | -
2',3'-Cyclic AMP 3'-nucleotidohydrolase | H2O + 2',3'-Cyclic AMP => H+ + 3'-AMP | cytosol | 3.1.4.16 | APL_RS03380 and APL_RS09275 | -
2',3'-Cyclic GMP 3'-nucleotidohydrolase | H2O + 2',3'-Cyclic GMP => H+ + Gp | cytosol | 3.1.4.16 | APL_RS03380 and APL_RS09275 | -
5'-Phosphoribosylformylglycinamide:L-glutamine amido-ligase (ADP-forming) | H2O + ATP + L-Glutamine + N-Formyl-GAR => ADP + Phosphate + L-Glutamate + H+ + 5'-Phosphoribosylformylglycinamidine | cytosol | 6.3.5.3 | APL_RS08930 | -
2'-Deoxyadenosine 5'-monophosphate phosphohydrolase | H2O + dAMP => Phosphate + Deoxyadenosine | cytosol | 3.1.3.5 | APL_RS09275 and APL_RS04005 | -
2'-Deoxyguanosine 5'-diphosphate:oxidized-thioredoxin 2'-oxidoreductase | GDP + trdrd => H2O + dGDP + trdox | cytosol | 1.17.4.1 | (APL_RS00760 and APL_RS05200) or (APL_RS05195 and APL_RS00765) | -
ATP:carbamate phosphotransferase | ATP + CO2 + NH3 <=> ADP + 2 H+ + Carbamoylphosphate | cytosol | 2.7.2.2 | APL_RS06915 | -